ATP-driven transport in an organism or community that the file does not name
Subsystem of SRR9206025.asm1 (Gibbons-Lab/2021_microbiome_course_data), a genome-scale metabolic model of an organism or community that the file does not name. It holds 10 reactions and 6 genes.
The model file names no subsystems; reactions are grouped by the subsystem or pathway that their identifiers have in BiGG, VMH, KEGG or MetaCyc, so a group may be only a fragment of its pathway.

1. L-arginine transport via ABC system, EC 3.6.3.21
   L-Arginine [extracellular space] + ATP [cytosol] + H2O [cytosol] -> ADP [cytosol] + L-Arginine [cytosol] + H+ [cytosol] + Phosphate [cytosol]
   Genes: k141_101_51 or k141_61_77 or k141_85_132

2. L-asparagine transport via ABC system
   L-Asparagine [extracellular space] + ATP [cytosol] + H2O [cytosol] -> ADP [cytosol] + L-Asparagine [cytosol] + H+ [cytosol] + Phosphate [cytosol]
   Genes: k141_61_77 or k141_85_132

3. Glycine transport via ABC system
   ATP [cytosol] + Glycine [extracellular space] + H2O [cytosol] -> ADP [cytosol] + Glycine [cytosol] + H+ [cytosol] + Phosphate [cytosol]
   Genes: k141_61_77 or k141_85_132

4. L-lysine transport via ABC system, EC 3.6.3.21
   ATP [cytosol] + H2O [cytosol] + L-Lysine [extracellular space] -> ADP [cytosol] + H+ [cytosol] + L-Lysine [cytosol] + Phosphate [cytosol]
   Genes: k141_61_77 or k141_85_132

5. NAabc
   ATP [cytosol] + H2O [cytosol] + Sodium [extracellular space] -> ADP [cytosol] + H+ [cytosol] + Sodium [cytosol] + Phosphate [cytosol]
   Genes: k141_55_10 or k141_61_119

6. PHEabc
   ATP [cytosol] + H2O [cytosol] + L-Phenylalanine [extracellular space] -> ADP [cytosol] + H+ [cytosol] + L-Phenylalanine [cytosol] + Phosphate [cytosol]
   Genes: k141_61_77 or k141_85_132

7. L-serine transport via ABC system
   ATP [cytosol] + H2O [cytosol] + L-Serine [extracellular space] -> ADP [cytosol] + H+ [cytosol] + Phosphate [cytosol] + L-Serine [cytosol]
   Genes: k141_61_77 or k141_85_132

8. L-threonine transport via ABC system
   ATP [cytosol] + H2O [cytosol] + L-Threonine [extracellular space] -> ADP [cytosol] + H+ [cytosol] + Phosphate [cytosol] + L-Threonine [cytosol]
   Genes: k141_128_35 or k141_61_77 or k141_85_132

9. TRPabc
   ATP [cytosol] + H2O [cytosol] + L-Tryptophan [extracellular space] -> ADP [cytosol] + H+ [cytosol] + Phosphate [cytosol] + L-Tryptophan [cytosol]
   Genes: k141_61_77 or k141_85_132

10. TYRabc
   ATP [cytosol] + H2O [cytosol] + L-Tyrosine [extracellular space] -> ADP [cytosol] + H+ [cytosol] + Phosphate [cytosol] + L-Tyrosine [cytosol]
   Genes: k141_61_77 or k141_85_132

Genes: k141_101_51, k141_61_77, k141_85_132, k141_55_10, k141_61_119, k141_128_35